P2_A1 (Mvgnu/glyclact): Transport, ABC system
Organism: an organism or community that the file does not name
22 reactions and 24 genes.
The model file names no subsystems; reactions are grouped by the subsystem or pathway that their identifiers have in BiGG, VMH, KEGG or MetaCyc, so a group may be only a fragment of its pathway.

1. GABA transport via ABC system  periplasm (4ABUTabcpp)
   4-Aminobutanoate [periplasm] + ATP [cytosol] + H2O [cytosol] → 4-Aminobutanoate [cytosol] + ADP [cytosol] + H+ [cytosol] + Phosphate [cytosol]
   Genes: JBDKMCIM_04171

2. L Alaninylglutamate  LalaLglu  transport via ABC system  periplasm (ALAGLUabcpp)
   L-alanine-L-glutamate [periplasm] + ATP [cytosol] + H2O [cytosol] → L-alanine-L-glutamate [cytosol] + ADP [cytosol] + H+ [cytosol] + Phosphate [cytosol]
   Genes: (JBDKMCIM_00682 and JBDKMCIM_00683 and JBDKMCIM_00685 and JBDKMCIM_00686) or (JBDKMCIM_00552 and JBDKMCIM_00682 and JBDKMCIM_00683 and JBDKMCIM_00685 and JBDKMCIM_00686)

3. L Alaninylhistidine  Ala His  transport via ABC system  periplasm (ALAHISabcpp)
   L alaninylhistidine [periplasm] + ATP [cytosol] + H2O [cytosol] → ADP [cytosol] + L alaninylhistidine [cytosol] + H+ [cytosol] + Phosphate [cytosol]
   Genes: (JBDKMCIM_00682 and JBDKMCIM_00683 and JBDKMCIM_00685 and JBDKMCIM_00686) or (JBDKMCIM_00552 and JBDKMCIM_00682 and JBDKMCIM_00683 and JBDKMCIM_00685 and JBDKMCIM_00686)

4. L Alaninylleucine  Ala Leu  transport via ABC system  periplasm (ALALEUabcpp)
   L alaninylleucine [periplasm] + ATP [cytosol] + H2O [cytosol] → ADP [cytosol] + L alaninylleucine [cytosol] + H+ [cytosol] + Phosphate [cytosol]
   Genes: (JBDKMCIM_00682 and JBDKMCIM_00683 and JBDKMCIM_00685 and JBDKMCIM_00686) or (JBDKMCIM_00552 and JBDKMCIM_00682 and JBDKMCIM_00683 and JBDKMCIM_00685 and JBDKMCIM_00686)

5. L Alaninylthreonine  Ala thr  transport via ABC system  periplasm (ALATHRabcpp)
   L alaninylthreonine [periplasm] + ATP [cytosol] + H2O [cytosol] → ADP [cytosol] + L alaninylthreonine [cytosol] + H+ [cytosol] + Phosphate [cytosol]
   Genes: (JBDKMCIM_00682 and JBDKMCIM_00683 and JBDKMCIM_00685 and JBDKMCIM_00686) or (JBDKMCIM_00552 and JBDKMCIM_00682 and JBDKMCIM_00683 and JBDKMCIM_00685 and JBDKMCIM_00686)

6. L Alaninyltryptophan  Ala Trp  transport via ABC system  periplasm (ALATRPabcpp)
   L alaninyltryptophan [periplasm] + ATP [cytosol] + H2O [cytosol] → ADP [cytosol] + L alaninyltryptophan [cytosol] + H+ [cytosol] + Phosphate [cytosol]
   Genes: (JBDKMCIM_00682 and JBDKMCIM_00683 and JBDKMCIM_00685 and JBDKMCIM_00686) or (JBDKMCIM_00552 and JBDKMCIM_00682 and JBDKMCIM_00683 and JBDKMCIM_00685 and JBDKMCIM_00686)

7. Choline sulfate ABC transporter (CHOLSabc)
   ATP [cytosol] + Choline sulfate [periplasm] + H2O [cytosol] → ADP [cytosol] + Choline sulfate [cytosol] + H+ [cytosol] + Phosphate [cytosol]
   Genes: (JBDKMCIM_04160 and JBDKMCIM_04161 and JBDKMCIM_04162) or (JBDKMCIM_04160 and JBDKMCIM_04162 and JBDKMCIM_04163)

8. D lysine transport via ABC system  periplasm (DLYSabcpp)
   ATP [cytosol] + H2O [cytosol] + D-Lysine [periplasm] → ADP [cytosol] + H+ [cytosol] + D-Lysine [cytosol] + Phosphate [cytosol]
   Genes: JBDKMCIM_03016 or JBDKMCIM_03820 or (JBDKMCIM_02458 and JBDKMCIM_03014)

9. D Ornithine transport via ABC system  periplasm (DORNabcpp)
   ATP [cytosol] + H2O [cytosol] + D-Ornithine [periplasm] → ADP [cytosol] + H+ [cytosol] + D-Ornithine [cytosol] + Phosphate [cytosol]
   Genes: JBDKMCIM_03016

10. L Glycinylglutamine  Gly Gln  transport via ABC system  periplasm (GLYGLNabcpp)
   ATP [cytosol] + L glycinylglutamine [periplasm] + H2O [cytosol] → ADP [cytosol] + L glycinylglutamine [cytosol] + H+ [cytosol] + Phosphate [cytosol]
   Genes: (JBDKMCIM_00682 and JBDKMCIM_00683 and JBDKMCIM_00685 and JBDKMCIM_00686) or (JBDKMCIM_00552 and JBDKMCIM_00682 and JBDKMCIM_00683 and JBDKMCIM_00685 and JBDKMCIM_00686)

11. L Glycinylglutamate  Gly Glu  transport via ABC system  periplasm (GLYGLUabcpp)
   ATP [cytosol] + L glycinylglutamate [periplasm] + H2O [cytosol] → ADP [cytosol] + L glycinylglutamate [cytosol] + H+ [cytosol] + Phosphate [cytosol]
   Genes: (JBDKMCIM_00682 and JBDKMCIM_00683 and JBDKMCIM_00685 and JBDKMCIM_00686) or (JBDKMCIM_00552 and JBDKMCIM_00682 and JBDKMCIM_00683 and JBDKMCIM_00685 and JBDKMCIM_00686)

12. L Glycinilglycine  Gly Gly  transport via ABC system  periplasm (GLYGLYabcpp)
   ATP [cytosol] + Glycylglycine [periplasm] + H2O [cytosol] → ADP [cytosol] + Glycylglycine [cytosol] + H+ [cytosol] + Phosphate [cytosol]
   Genes: (JBDKMCIM_00682 and JBDKMCIM_00683 and JBDKMCIM_00685 and JBDKMCIM_00686) or (JBDKMCIM_00552 and JBDKMCIM_00682 and JBDKMCIM_00683 and JBDKMCIM_00685 and JBDKMCIM_00686)

13. L Glycinylmethionine  Gly Met  transport via ABC system  periplasm (GLYMETabcpp)
   ATP [cytosol] + L Glycinylmethionine [periplasm] + H2O [cytosol] → ADP [cytosol] + L Glycinylmethionine [cytosol] + H+ [cytosol] + Phosphate [cytosol]
   Genes: (JBDKMCIM_00682 and JBDKMCIM_00683 and JBDKMCIM_00685 and JBDKMCIM_00686) or (JBDKMCIM_00552 and JBDKMCIM_00682 and JBDKMCIM_00683 and JBDKMCIM_00685 and JBDKMCIM_00686)

14. L Glycinilphenylalanin  Gly Phe  transport via ABC system  periplasm (GLYPHEabcpp)
   ATP [cytosol] + Glycylphenylalanine [periplasm] + H2O [cytosol] → ADP [cytosol] + Glycylphenylalanine [cytosol] + H+ [cytosol] + Phosphate [cytosol]
   Genes: (JBDKMCIM_00682 and JBDKMCIM_00683 and JBDKMCIM_00685 and JBDKMCIM_00686) or (JBDKMCIM_00552 and JBDKMCIM_00682 and JBDKMCIM_00683 and JBDKMCIM_00685 and JBDKMCIM_00686)

15. L Glycinylserine  Gly Ser  transport via ABC system  periplasm (GLYSERabcpp)
   ATP [cytosol] + L glycinylserine [periplasm] + H2O [cytosol] → ADP [cytosol] + L glycinylserine [cytosol] + H+ [cytosol] + Phosphate [cytosol]
   Genes: (JBDKMCIM_00682 and JBDKMCIM_00683 and JBDKMCIM_00685 and JBDKMCIM_00686) or (JBDKMCIM_00552 and JBDKMCIM_00682 and JBDKMCIM_00683 and JBDKMCIM_00685 and JBDKMCIM_00686)

16. L Histidinylglycine  His Gly  transport via ABC system  periplasm (HISGLYabcpp)
   ATP [cytosol] + H2O [cytosol] + L histidinylglycine [periplasm] → ADP [cytosol] + H+ [cytosol] + L histidinylglycine [cytosol] + Phosphate [cytosol]
   Genes: (JBDKMCIM_00682 and JBDKMCIM_00683 and JBDKMCIM_00685 and JBDKMCIM_00686) or (JBDKMCIM_00552 and JBDKMCIM_00682 and JBDKMCIM_00683 and JBDKMCIM_00685 and JBDKMCIM_00686)

17. L Histidinylhistidine  His His  transport via ABC system  periplasm (HISHISabcpp)
   ATP [cytosol] + H2O [cytosol] + L histidinylhistidine [periplasm] → ADP [cytosol] + H+ [cytosol] + L histidinylhistidine [cytosol] + Phosphate [cytosol]
   Genes: (JBDKMCIM_00682 and JBDKMCIM_00683 and JBDKMCIM_00685 and JBDKMCIM_00686) or (JBDKMCIM_00552 and JBDKMCIM_00682 and JBDKMCIM_00683 and JBDKMCIM_00685 and JBDKMCIM_00686)

18. L leucylleucine  leuleu  transport via ABC system  periplasm (LEULEUabcpp)
   ATP [cytosol] + H2O [cytosol] + Leucylleucine [periplasm] → ADP [cytosol] + H+ [cytosol] + Leucylleucine [cytosol] + Phosphate [cytosol]
   Genes: (JBDKMCIM_00682 and JBDKMCIM_00683 and JBDKMCIM_00685 and JBDKMCIM_00686) or (JBDKMCIM_00552 and JBDKMCIM_00682 and JBDKMCIM_00683 and JBDKMCIM_00685 and JBDKMCIM_00686)

19. Phenylacetaldehyde transport via ABC system  periplasm (PACALtabcpp)
   ATP [cytosol] + H2O [cytosol] + Phenylacetaldehyde [periplasm] → ADP [cytosol] + H+ [cytosol] + Phenylacetaldehyde [cytosol] + Phosphate [cytosol]
   Genes: JBDKMCIM_00548

20. Phenyl ethylamine transport via ABC system  periplasm (PEAtabcpp)
   ATP [cytosol] + H2O [cytosol] + Phenethylamine [periplasm] → ADP [cytosol] + H+ [cytosol] + Phenethylamine [cytosol] + Phosphate [cytosol]
   Genes: JBDKMCIM_00548

21. Siroheme transport via ABC system  periplasm to cytosol (SHEME2abcpp)
   ATP [cytosol] + H2O [cytosol] + Siroheme [periplasm] → ADP [cytosol] + H+ [cytosol] + Phosphate [cytosol] + Siroheme [cytosol]
   Genes: JBDKMCIM_03387 and JBDKMCIM_03388 and JBDKMCIM_04722

22. Urea transport via ABC system (periplasm) (UREAabcpp)
   ATP [cytosol] + H2O [cytosol] + Urea [periplasm] → ADP [cytosol] + H+ [cytosol] + Phosphate [cytosol] + Urea [cytosol]
   Genes: JBDKMCIM_03453 or (JBDKMCIM_01938 and JBDKMCIM_01939 and JBDKMCIM_01940 and JBDKMCIM_01941 and JBDKMCIM_01942)